Pathway: Mismatch repair - Stenotrophomonas sp. Pemsol
KEGG pathway steo03430
Organism: Stenotrophomonas sp. Pemsol (Prokaryotes > Bacteria > other Gammaproteobacteria > Stenotrophomonas)
Projected from a reference pathway through KEGG orthologs, so not all of it need apply to this organism.
Only part of this genome's gene assignments is listed here.
Class: Genetic Information Processing > Replication and repair

[Genes]
  PEM_11005: exodeoxyribonuclease I [K01141; EC 3.1.11.1]
  PEM_10925: DNA ligase (NAD+) [K01972; EC 6.5.1.2]
  PEM_04765: DNA polymerase III subunit alpha [K02337; EC 2.7.7.7]
  PEM_18400: DNA polymerase III subunit beta [K02338; EC 2.7.7.7]
  PEM_11945: DNA polymerase III subunit delta [K02340; EC 2.7.7.7]
  PEM_03005: DNA polymerase III subunit delta' [K02341; EC 2.7.7.7]
  PEM_02900: DNA polymerase III subunit gamma/tau [K02343; EC 2.7.7.7]
  PEM_03635: single-strand DNA-binding protein [K03111]
  mutS (PEM_04275): DNA mismatch repair protein MutS [K03555]
  PEM_16170: DNA mismatch repair protein MutL [K03572]
  PEM_16195: exodeoxyribonuclease VII large subunit [K03601; EC 3.1.11.6]
  PEM_11855: exodeoxyribonuclease VII small subunit [K03602; EC 3.1.11.6]
  PEM_17880: ATP-dependent DNA helicase UvrD/PcrA/SRS2 [K03657; EC 5.6.2.4]
  recJ (PEM_07510): single-stranded-DNA-specific exonuclease [K07462; EC 3.1.-.-]
